# Cardiolipin Biosynthesis CL(12:0/a-15:0/i-17:0/20:0) (SMP0266705)

Organism: Mus musculus
Category: Metabolite Pathway / Metabolic

## Description
Cardiolipin (CL) is an important component of the inner mitochondrial membrane where it constitutes about 20% of the total lipid composition. It is essential for the optimal function of numerous enzymes that are involved in mitochondrial energy metabolism (Wikipedia). Cardiolipin biosynthesis occurs mainly in the mitochondria, but there also exists an alternative synthesis route for CDP-diacylglycerol that takes place in the endoplasmic reticulum. This second route may supplement this pathway. All membrane-localized enzymes are coloured dark green in the image. First, dihydroxyacetone phosphate (or glycerone phosphate) from glycolysis is used by the cytosolic enzyme glycerol-3-phosphate dehydrogenase [NAD(+)] to synthesize sn-glycerol 3-phosphate. Second, the mitochondrial outer membrane enzyme glycerol-3-phosphate acyltransferase esterifies an acyl-group to the sn-1 position of sn-glycerol 3-phosphate to form 1-acyl-sn-glycerol 3-phosphate (lysophosphatidic acid or LPA). Third, the enzyme 1-acyl-sn-glycerol-3-phosphate acyltransferase converts LPA into phosphatidic acid (PA or 1,2-diacyl-sn-glycerol 3-phosphate) by esterifying an acyl-group to the sn-2 position of the glycerol backbone. PA is then transferred to the inner mitochondrial membrane to continue cardiolipin synthesis. Fourth, magnesium-dependent phosphatidate cytidylyltransferase catalyzes the conversion of PA into CDP-diacylglycerol. Fifth, CDP-diacylglycerol--glycerol-3-phosphate 3-phosphatidyltransferase synthesizes phosphatidylglycerophosphate (PGP). Sixth, phosphatidylglycerophosphatase and protein-tyrosine phosphatase dephosphorylates PGP to form phosphatidylglycerol (PG). Last, cardiolipin synthase catalyzes the synthesis of cardiolipin by transferring a phosphatidyl group from a second CDP-diacylglycerol to PG. It requires a divalent metal cation cofactor.

## References
PMID 3027100, PMID 3755721, PMID 3015943, PMID 1721057, PMID 16682971, PMID 16141072